One subsystem of AGORA2 Citrobacter amalonaticus Y19, a genome-scale metabolic model of Citrobacter amalonaticus Y19, version 2.01: 24 reactions and 24 genes.

- L-homoserine + Succinyl-CoA => Coenzyme A + O-Succinyl-L-homoserine in the cytosol. homoserine O-succinyltransferase (EC 2.3.1.46), encoded by g.240294.CDS.4920.
- L-cysteine + O-Succinyl-L-homoserine <=> L-cystathionine + proton + Succinate in the cytosol. O-succinylhomoserine lyase reversible (EC 4.2.99.9), encoded by g.240294.CDS.1515.
- L-cystathionine + Water => L-homocysteine + Ammonium + Pyruvate in the cytosol. cystathionine b-lyase (EC 4.4.1.8), encoded by g.240294.CDS.2157 or g.240294.CDS.938.
- S-Adenosyl-L-homocysteine + Water <=> Adenosine + L-homocysteine in the cytosol. Adenosylhomocysteinase (EC 3.3.1.1), encoded by g.240294.CDS.4163.
- S-Adenosyl-L-methionine + L-homocysteine => S-Adenosyl-L-homocysteine + proton + L-methionine in the cytosol. homocysteine S-methyltransferase (EC 2.1.1.10), encoded by g.240294.CDS.4324.
- 5 Methyltetrahydropteroyltri L glutamate + S-Adenosyl-L-homocysteine + proton <=> S-Adenosyl-L-methionine + Tetrahydropteroyltri L glutamate in the cytosol. Methyltransferase (EC 2.1.1.-), encoded by g.240294.CDS.3754.
- S-Adenosyl-L-homocysteine + Water <=> Adenine + S-Ribosyl-L-homocysteine in the cytosol. S-adenosylhomocysteine nucleosidase reversible (EC 3.2.2.9), encoded by g.240294.CDS.3247 and g.240294.CDS.3247.
- S-Ribosyl-L-homocysteine => 4,5-dihydroxy-2,3-pentanedione + L-homocysteine in the cytosol. S-ribosylhomocysteine cleavage enzyme (EC 4.4.1.21), encoded by g.240294.CDS.2008.
- L-homocysteine + S-Methyl-L-methionine => proton + 2 L-methionine in the cytosol. Homocysteine Methyltransferase (EC 2.1.1.10), encoded by g.240294.CDS.4324.
- ATP + Water + L-methionine => S-Adenosyl-L-methionine + hydrogenphosphate + Diphosphate in the cytosol. Methionine Adenosyltransferase (EC 2.5.1.6), encoded by g.240294.CDS.966.
- Water + L-methionine => 2-Oxobutanoate + Methanethiol + Ammonium in the cytosol. methionine g lyase (EC 4.4.1.11), encoded by g.240294.CDS.3479.
- Water + O-Succinyl-L-homoserine <=> 2-Oxobutanoate + proton + Ammonium + Succinate in the cytosol. O-succinylhomoserine lyase (elimination), reversible (EC 4.2.99.9), encoded by g.240294.CDS.1515.
- L-Methionine Sulfoxide + Reduced thioredoxin <=> Water + L-methionine + Oxidized thioredoxin in the cytosol. L-methionine-S-oxide reductase, reversible (EC 1.8.4.13, 1.8.4.14), encoded by g.240294.CDS.2456.
- O-Acetyl-L-serine + Reduced thioredoxin + thiosulfate(2-) <=> Acetate + L-cysteine + proton + Sulfite + Oxidized thioredoxin in the cytosol. cysteine synthase (Thiosulfate) (EC 2.5.1.47), encoded by g.240294.CDS.4688.
- L-cysteine + Water => Hydrogen sulfide + Ammonium + Pyruvate in the cytosol. Cysteine Desulfhydrase (EC 4.4.1.1), encoded by g.240294.CDS.2157 or g.240294.CDS.938.
- O-Acetyl-L-serine + Hydrogen sulfide => Acetate + L-cysteine + proton in the cytosol. cysteine synthase (EC 2.5.1.47), encoded by g.240294.CDS.4688 or (g.240294.CDS.3503 or g.240294.CDS.4497).
- O-Acetyl-L-homoserine + L-cysteine => Acetate + L-cystathionine + proton in the cytosol. O-Acetyl-L-homoserine succinate-lyase (adding cysteine) (EC 2.5.1.48), encoded by g.240294.CDS.1515.
- 5-Methyltetrahydrofolate + L-homocysteine => proton + L-methionine + 5,6,7,8-Tetrahydrofolate in the cytosol. Methionine Synthase (EC 2.1.1.13), encoded by g.240294.CDS.4318.
- 5 Methyltetrahydropteroyltri L glutamate + L-homocysteine => L-methionine + Tetrahydropteroyltri L glutamate in the cytosol. 5 methyltetrahydropteroyltriglutamate homocysteine S methyltransferase (EC 2.1.1.14), encoded by g.240294.CDS.3754.
- 3-Mercaptolactate + Nicotinamide adenine dinucleotide <=> proton + 3-mercaptopyruvate + Nicotinamide adenine dinucleotide - reduced in the cytosol. 3-Mercaptolactate:NAD+ Oxidoreductase (EC 1.1.1.27), encoded by g.240294.CDS.3070.
- hydrogen cyanide + 3-mercaptopyruvate => proton + Pyruvate + thiocyanate in the cytosol. 3-Mercaptopyruvate Sulfurtransferase (EC 2.8.1.2), encoded by g.240294.CDS.4106.
- Phosphoadenosine phosphosulfate + Reduced thioredoxin => 2 proton + adenosine 3,5-bismonophosphate(4-) + Sulfite + Oxidized thioredoxin in the cytosol. RE3009C, encoded by unknown gene and g.240294.CDS.4366.
- Acetyl-CoA + L-serine => O-Acetyl-L-serine + Coenzyme A in the cytosol. Serine acetyltransferase (EC 2.3.1.30), encoded by g.240294.CDS.2884 or g.240294.CDS.3817.
- L-serine => Ammonium + Pyruvate in the cytosol. L-Serine Ammonia-Lyase Ec:4.3.1.17, encoded by (g.240294.CDS.585 or g.240294.CDS.1755 or g.240294.CDS.1133) and (g.240294.CDS.585 or g.240294.CDS.1755 or g.240294.CDS.1133).

Subsystem: Methionine and cysteine metabolism